AGORA2 Cutibacterium acnes HL043PA2: Cell wall biosynthesis
Organism: Cutibacterium acnes HL043PA2
51 reactions and 26 genes.

reaction | equation | compartment | EC | gene rule | PMID
CDPEAS: R07384 | CMP + 2 H+ + Plasmenylethanolamine <-> 1-Alkenyl-2-acylglycerol + CDP-ethanolamine(1-) | cytosol | - | HMPREF9571_RS03165 or WP_002520392.1 | -
CDPGLYCGPT: CDP-glycerol polyglycerophosphate glycerophosphotransferase | N-Acetyl-beta-D-mannosaminyl-1,4-N-acetyl-D- glucosaminyldiphosphoundecaprenol + 45 CDPglycerol <-> 45 CMP + 45 H+ + Prenol-45n teichoic acid | cytosol | - | - | -
ALAPGPL: D-alanine-polyphosphoribitol ligase | 45 D-alanine + 45 ATP + Prenol-45n teichoic acid -> 45 AMP + 45 H2O + 45 Diphosphate + Prenol-45n teichoic acid-alanine substituted | cytosol | - | - | -
TECAAE: Teichoic acid D-alanine substituted export | Peptidoglycan polymer (n-1 subunits) + Prenol-45n teichoic acid-alanine substituted <-> glycerol teichoic acid (n=45), linked, D-ala substituted + Undecaprenyl phosphate | cytosol | - | - | -
ACGAMT: UDP-N-acetylglucosamine:undecaprenylphosphate N-acetylglucosamine -1-phosphate transferase | UDP-N-acetyl-alpha-D-glucosamine(2-) + Undecaprenyl phosphate -> UMP + Undecaprenyl diphospho N-acetyl-glucosamine | cytosol | 2.7.8.33 | HMPREF9571_RS05500 | -
TECA4S: Minor teichoic acid synthesis (n=30) | H2O + 30 UDP-N-acetyl-D-galactosamine(2-) + 30 UDPglucose <-> minor teichoic acid (acetylgalactosamine glucose phosphate, n=30) + 30 UDP + 30 UMP | cytosol | - | - | -
PAPPT2: phospho-N-acetylmuramoyl-pentapeptide-transferase (gamma-glutamate) | UDP-N-acetylmuramoyl-L-alanyl-gamma-D-glutamyl-L-lysyl-D-alanyl-D-alanine + Undecaprenyl phosphate -> Undecaprenyl-diphospho-N-acetylmuramoyl-L-alanyl-gamma-D-glutamyl-L-lysyl-D-alanyl-D-alanine + UMP | cytosol | 2.7.8.13 | WP_002520392.1 or HMPREF9571_RS03165 | -
UAGPT2: UDP-N-acetylglucosamine-N-acetylmuramyl-(pentapeptide)pyrophosphoryl-undecaprenol N-acetylglucosamine transferase | Undecaprenyl-diphospho-N-acetylmuramoyl-L-alanyl-gamma-D-glutamyl-L-lysyl-D-alanyl-D-alanine + UDP-N-acetyl-alpha-D-glucosamine(2-) -> H+ + Undecaprenyl-diphospho-N-acetylmuramoyl-(N-acetylglucosamine)-L-alanyl-gamma-D-glutamyl-L-lysyl-D-alanyl-D-alanine + UDP | cytosol | 2.4.1.227 | (HMPREF9571_RS03180 or WP_002520393.1) or WP_002520505.1 | -
GLNSP2: glutamine synthetase (uaaGgla) | ATP + Ammonium + Undecaprenyl-diphospho-N-acetylmuramoyl-(N-acetylglucosamine)-L-alanyl-gamma-D-glutamyl-L-lysyl-D-alanyl-D-alanine -> ADP + H+ + phosphate + Undecaprenyl-diphospho-N-acetylmuramoyl-(N-acetylglucosamine)-L-alanyl-D-isoglutaminyl-L-lysyl-D-alanyl-D-alanine | cytosol | 6.3.1.2 | HMPREF9571_RS02760 or HMPREF9571_RS02725 | -
PAPPT3: phospho-N-acetylmuramoyl-pentapeptide-transferase (meso-2,6-diaminopimelate) | Undecaprenyl phosphate + UDP-N-acetylmuramoyl-L-alanyl-D-glutamyl-meso-2,6-diaminopimeloyl-D-alanyl-D-alanine -> Undecaprenyl-diphospho-N-acetylmuramoyl-L-alanyl-D-glutamyl-meso-2,6-diaminopimeloyl-D-alanyl-D-alanine + UMP | cytosol | 2.7.8.13 | HMPREF9571_RS03165 or WP_002520392.1 | -
UAGPT3: UDP-N-acetylglucosamine-N-acetylmuramyl-(pentapeptide)pyrophosphoryl-undecaprenol N-acetylglucosamine transferase | UDP-N-acetyl-alpha-D-glucosamine(2-) + Undecaprenyl-diphospho-N-acetylmuramoyl-L-alanyl-D-glutamyl-meso-2,6-diaminopimeloyl-D-alanyl-D-alanine -> H+ + Undecaprenyl-diphospho-N-acetylmuramoyl-(N-acetylglucosamine)-L-ala-D-glu-meso-2,6-diaminopimeloyl-D-ala-D-ala + UDP | cytosol | 2.4.1.227 | (WP_002520393.1 or HMPREF9571_RS03180) or WP_002520505.1 | -
GLNSP3: glutamine synthetase (uaagmda) | ATP + Ammonium + Undecaprenyl-diphospho-N-acetylmuramoyl-(N-acetylglucosamine)-L-ala-D-glu-meso-2,6-diaminopimeloyl-D-ala-D-ala -> ADP + H+ + phosphate + Undecaprenyl-diphospho-N-acetylmuramoyl-(N-acetylglucosamine)-L-alanyl-D-glutaminyl-meso-2,6-diaminopimeloyl-D-alanyl-D-alanine | cytosol | 6.3.1.2 | HMPREF9571_RS02760 or HMPREF9571_RS02725 | -
PEPGLY: Peptidoglycan subunit synthesis | Peptidoglycan polymer (n-1 subunits) + H+ + Undecaprenyl-diphospho-N-acetylmuramoyl-(N-acetylglucosamine)-L-ala-D-glu-meso-2,6-diaminopimeloyl-D-ala-D-ala -> Peptidoglycan polymer (n subunits) + CO2 + Undecaprenyl diphosphate | cytosol | - | HMPREF9571_RS11115 or HMPREF9571_RS06725 | -
UDCPDP: undecaprenyl-diphosphatase | H2O + Undecaprenyl diphosphate -> H+ + phosphate + Undecaprenyl phosphate | cytosol | 3.6.1.27 | WP_002516473.1 or HMPREF9571_RS08030 | -
TECAGE: Teichoic acid glucose substituted export | Peptidoglycan polymer (n-1 subunits) + Prenol-45n teichoic acid-glucose substituted <-> glycerol teichoic acid (n=45), linked, glucose substituted + Undecaprenyl phosphate | cytosol | - | - | -
TECAUE: Teichoic acid unsubstituted export | Peptidoglycan polymer (n-1 subunits) + Prenol-45n teichoic acid <-> glycerol teichoic acid (n=45), linked, unsubstituted + Undecaprenyl phosphate | cytosol | - | - | -
PGPGT: Polyglycerol-phosphate alpha-glucosyltransferase | Prenol-45n teichoic acid + 45 UDPglucose <-> 45 H+ + Prenol-45n teichoic acid-glucose substituted + 45 UDP | cytosol | - | - | -
ETHAAL: Ethanolamine ammonia-lyase | Ethanolamine -> Acetaldehyde + Ammonium | cytosol | 4.3.1.7 | WP_002519663.1 or HMPREF9571_RS07910 | -
G1PACT: glucosamine-1-phosphate N-acetyltransferase | Acetyl-CoA + D-Glucosamine 1-phosphate -> N-Acetyl-D-glucosamine 1-phosphate + CoA + H+ | cytosol | 2.3.1.157 | 765073.3.1651_5_4.peg or 765073.3.495_5_4.peg | -
GLNSP1: glutamine synthetase (uaaAgld) | ATP + Ammonium + Undecaprenyl-diphospho-N-acetylmuramoyl-(N-acetylglucosamine)-L-alanyl-D-glutamyl-L-lysyl-D-alanyl-D-alanine -> ADP + H+ + phosphate + Undecaprenyl-diphospho-N-acetylmuramoyl-(N-acetylglucosamine)-L-alanyl-D-glutaminyl-L-lysyl-D-alanyl-D-alanine | cytosol | 6.3.1.2 | HMPREF9571_RS02760 or HMPREF9571_RS02725 | -
IHDUDPMG: isoheptadecanoyl-UDP-glucosyltransferase (monoglucosyl) | 1,2-Diisoheptadecanoyl-sn-glycerol + UDPglucose <-> H+ + Monoglucosyl-1,2 diisoheptadecanoylglycerol + UDP | cytosol | - | - | -
IHDUDPG: isoheptadecanoyl-UDP-glucosyltransferase (diglucosyl) | Monoglucosyl-1,2 diisoheptadecanoylglycerol + UDPglucose <-> Diglucosyl-1,2 diisoheptadecanoylglycerol + H+ + UDP | cytosol | - | - | -
TECA1SI17: isoheptadecanoyl-lipoteichoic acid synthesis (n=24), linked, unsubstituted | 24 CDPglycerol + Diglucosyl-1,2 diisoheptadecanoylglycerol <-> 24 CMP + 24 H+ + Isoheptadecanoyllipoteichoic acid (n=24), linked, unsubstituted | cytosol | 2.7.8.12 | - | -
TECA2SI17: Isoheptadecanoyl-lipoteichoic acid synthesis n=24 linked glucose substituted | Isoheptadecanoyllipoteichoic acid (n=24), linked, unsubstituted + 24 UDPglucose <-> 24 H+ + Isoheptadecanoyllipoteichoic acid (n=24), linked, glucose substituted + 24 UDP | cytosol | - | - | -
TECA3SI17: Isoheptadecanoyl-lipoteichoic acid synthesis n=24 unlinked D-alanine substituted | 24 D-alanine + 24 ATP + Isoheptadecanoyllipoteichoic acid (n=24), linked, unsubstituted -> 24 AMP + 24 H2O + Isoheptadecanoyllipoteichoic acid (n=24), linked, D-alanine substituted + 24 Diphosphate | cytosol | - | - | -
TECA5SI17: isoheptadecanoyl-lipoteichoic acid synthesis (n=24), linked, N-acetylglucosamine substituted | Isoheptadecanoyllipoteichoic acid (n=24), linked, unsubstituted + 24 UDP-N-acetyl-alpha-D-glucosamine(2-) <-> 24 H+ + Isoheptadecanoyllipoteichoic acid (n=24), linked, N-acetyl-D-glucosamine + 24 UDP | cytosol | 2.7.8.- | HMPREF9571_RS05500 | -
PGAMT: phosphoglucosamine mutase | D-Glucosamine 1-phosphate <-> D-Glucosamine 6-phosphate | cytosol | 5.4.2.10 | 765073.3.588_3.peg | -
SUDPMGT: Stearoyl-UDP-glucosyltransferase monoglucosyl | 1,2-Diacyl-sn-glycerol (dioctadecanoyl, n-C18:0) + UDPglucose -> H+ + Monoglucosyl-1,2 distearoylglycerol + UDP | cytosol | - | - | -
SUDPDGT: Stearoyl-UDP-glucosyltransferase diglucosyl | Monoglucosyl-1,2 distearoylglycerol + UDPglucose -> Diglucosyl-1,2 distearoylglycerol + H+ + UDP | cytosol | - | - | -
TECA1S180: stearoyl-lipoteichoic acid synthesis (n=24), linked, unsubstituted | 24 CDPglycerol + Diglucosyl-1,2 distearoylglycerol <-> 24 CMP + 24 H+ + Stearoyllipoteichoic acid (n=24), linked, unsubstituted | cytosol | 2.7.8.12 | - | -
TECA2S180: Stearoyl-lipoteichoic acsd synthesis n=24 linked glucose substituted | Stearoyllipoteichoic acid (n=24), linked, unsubstituted + 24 UDPglucose <-> 24 H+ + Stearoyllipoteichoic acid (n=24), linked, glucose substituted + 24 UDP | cytosol | - | - | -
TECA3S180: Stearoyl-lipoteichoic acid synthesis n=24 unlinked D-alanine substituted | 24 D-alanine + 24 ATP + Stearoyllipoteichoic acid (n=24), linked, unsubstituted -> 24 AMP + 24 H2O + 24 Diphosphate + Stearoyllipoteichoic acid (n=24), linked, D-alanine substituted | cytosol | - | - | -
TECA5S180: stearoyl-lipoteichoic acid synthesis (n=24), linked, N-acetylglucosamine substituted | Stearoyllipoteichoic acid (n=24), linked, unsubstituted + 24 UDP-N-acetyl-alpha-D-glucosamine(2-) <-> 24 H+ + Stearoyllipoteichoic acid (n=24), linked, N-acetyl-D-glucosamine + 24 UDP | cytosol | 2.7.8.- | HMPREF9571_RS05500 | -
TECA1SAI17: anteisoheptadecanoyl-lipoteichoic acid synthesis (n=24), linked, unsubstituted | 24 CDPglycerol + Diglucosyl-1,2 dianteisoheptadecanoylglycerol <-> Anteisoheptadecanoyllipoteichoic acid (n=24), linked, unsubstituted + 24 CMP + 24 H+ | cytosol | 2.7.8.12 | - | -
TECA2SAI17: Anteisoheptadecanoyl-lipoteichoic acid synthesis n=24 linked glucose substituted | Anteisoheptadecanoyllipoteichoic acid (n=24), linked, unsubstituted + 24 UDPglucose <-> Anteisoheptadecanoyllipoteichoic acid (n=24), linked, glucose substituted + 24 H+ + 24 UDP | cytosol | - | - | -
TECA3SAI17: Anteisoheptadecanoyl-lipoteichoic acid synthesis n=24 unlinked D-alanine substituted | Anteisoheptadecanoyllipoteichoic acid (n=24), linked, unsubstituted + 24 D-alanine + 24 ATP -> Anteisoheptadecanoyllipoteichoic acid (n=24), linked, D-alanine substituted + 24 AMP + 24 H2O + 24 Diphosphate | cytosol | - | - | -
TECA5SAI17: anteisoheptadecanoyl-lipoteichoic acid synthesis (n=24), linked, N-acetylglucosamine substituted | Anteisoheptadecanoyllipoteichoic acid (n=24), linked, unsubstituted + 24 UDP-N-acetyl-alpha-D-glucosamine(2-) <-> Anteisoheptadecanoyllipoteichoic acid (n=24), linked, N-acetyl-D-glucosamine + 24 H+ + 24 UDP | cytosol | 2.7.8.- | HMPREF9571_RS05500 | -
TECA5S140: myristoyl-lipoteichoic acid synthesis (n=24), linked, N-acetylglucosamine substituted | Myristoyllipoteichoic acid (n=24), linked, unsubstituted + 24 UDP-N-acetyl-alpha-D-glucosamine(2-) <-> 24 H+ + Myristoyllipoteichoic acid (n=24), linked, N-acetyl-D-glucosamine + 24 UDP | cytosol | 2.7.8.- | HMPREF9571_RS05500 | -
TECA5S160: palmitoyl-lipoteichoic acid synthesis (n=24), linked, N-acetylglucosamine substituted | Palmitoyllipoteichoic acid (n=24), linked, unsubstituted + 24 UDP-N-acetyl-alpha-D-glucosamine(2-) <-> 24 H+ + Palmitoyllipoteichoic acid (n=24), linked, N-acetyl-D-glucosamine + 24 UDP | cytosol | 2.7.8.- | HMPREF9571_RS05500 | -
TECA5SAI15: anteisopentadecanoyl-lipoteichoic acid synthesis (n=24), linked, N-acetylglucosamine substituted | Anteisopentadecanoyllipoteichoic acid (n=24), linked, unsubstituted + 24 UDP-N-acetyl-alpha-D-glucosamine(2-) <-> Anteisopentadecanoyllipoteichoic acid (n=24), linked, N-acetyl-D-glucosamine + 24 H+ + 24 UDP | cytosol | 2.7.8.- | HMPREF9571_RS05500 | -
TECA5SI14: isotetradecanoyl-lipoteichoic acid synthesis (n=24), linked, N-acetylglucosamine substituted | Isotetradecanoyllipoteichoic acid (n=24), linked, unsubstituted + 24 UDP-N-acetyl-alpha-D-glucosamine(2-) <-> 24 H+ + Isotetradecanoyllipoteichoic acid (n=24), linked, N-acetyl-D-glucosamine + 24 UDP | cytosol | 2.7.8.- | HMPREF9571_RS05500 | -
TECA5SI15: isopentadecanoyl-lipoteichoic acid synthesis (n=24), linked, N-acetylglucosamine substituted | Isopentadecanoyllipoteichoic acid (n=24), linked, unsubstituted + 24 UDP-N-acetyl-alpha-D-glucosamine(2-) <-> 24 H+ + Isopentadecanoyllipoteichoic acid (n=24), linked, N-acetyl-D-glucosamine + 24 UDP | cytosol | 2.7.8.- | HMPREF9571_RS05500 | -
TECA5SI16: isohexadecanoyl-lipoteichoic acid synthesis (n=24), linked, N-acetylglucosamine substituted | Isohexadecanoyllipoteichoic acid (n=24), linked, unsubstituted + 24 UDP-N-acetyl-alpha-D-glucosamine(2-) <-> 24 H+ + Isohexadecanoyllipoteichoic acid (n=24), linked, N-acetyl-D-glucosamine + 24 UDP | cytosol | 2.7.8.- | HMPREF9571_RS05500 | -
UAPGR: UDP-N-acetylenolpyruvoylglucosamine reductase | H+ + NADPH + UDP-N-acetyl-3-O-(1-carboxyvinyl)-D-glucosamine -> NADP+ + UDP-N-acetylmuramate | cytosol | 1.1.1.158 | WP_002520584.1 or HMPREF9571_RS07035 | -
UAMAS: UDP-N-acetylmuramoyl-L-alanine synthetase | L-alanine + ATP + UDP-N-acetylmuramate -> ADP + H+ + phosphate + UDP-N-acetylmuramoyl-L-alanine | cytosol | 6.3.2.8 | HMPREF9571_RS03185 or WP_002515672.1 | -
UAMAGS: UDP-N-acetylmuramoyl-L-alanyl-D-glutamate synthetase | ATP + D-Glutamate + UDP-N-acetylmuramoyl-L-alanine -> ADP + H+ + phosphate + UDP-N-acetylmuramoyl-L-alanyl-D-glutamate | cytosol | 6.3.2.9 | HMPREF9571_RS03170 | -
AMAGLL: UDP-N-acetylmuramoyl-L-alanyl-D-glutamate:L-lysine ligase | ATP + L-lysine + UDP-N-acetylmuramoyl-L-alanyl-D-glutamate <-> ADP + H+ + phosphate + UDP-N-acetylmuramoyl-L-alanyl-alpha-D-glutamyl-L-lysine | cytosol | - | HMPREF9571_RS09465 or WP_002517401.1 | -
UAAGDS: UDP-N-acetylmuramoyl-L-alanyl-D-glutamyl-meso-2,6-diaminopimelate synthetase | meso-2,6-Diaminoheptanedioate + ATP + UDP-N-acetylmuramoyl-L-alanyl-D-glutamate -> ADP + H+ + phosphate + UDP-N-acetylmuramoyl-L-alanyl-D-gamma-glutamyl-meso-2,6-diaminopimelate | cytosol | 6.3.2.13 | HMPREF9571_RS03155 | -
UGMDDS: UDP-N-acetylmuramoyl-L-alanyl-D-glutamyl-meso-2,6-diaminopimeloyl-D-alanyl-D-alanine synthetase | D-Alanyl-D-alanine + ATP + UDP-N-acetylmuramoyl-L-alanyl-D-gamma-glutamyl-meso-2,6-diaminopimelate -> ADP + H+ + phosphate + UDP-N-acetylmuramoyl-L-alanyl-D-glutamyl-meso-2,6-diaminopimeloyl-D-alanyl-D-alanine | cytosol | 6.3.2.15 | - | -
UDCPDPS: Undecaprenyl diphosphate synthase | Farnesyl diphosphate + 8 Isopentenyl diphosphate -> 8 Diphosphate + Undecaprenyl diphosphate | cytosol | 2.5.1.31 | - | -
URFGTT | 2-Octaprenyl-6-methoxy-1,4-benzoquinone + S-Adenosyl-L-methionine -> 2-Octaprenyl-3-methyl-6-methoxy-1,4-benzoquinone + S-Adenosyl-L-homocysteine + H+ | cytosol | 2.1.1.- | 765073.3.2449_13.peg | -

Genes: HMPREF9571_RS05500, HMPREF9571_RS09465, WP_002517401.1, HMPREF9571_RS03165, WP_002520392.1, WP_002519663.1, HMPREF9571_RS07910, 765073.3.1651_5_4.peg, 765073.3.495_5_4.peg, HMPREF9571_RS02760, HMPREF9571_RS02725, HMPREF9571_RS11115, HMPREF9571_RS06725, 765073.3.588_3.peg, HMPREF9571_RS03155, HMPREF9571_RS03180, WP_002520393.1, WP_002520505.1, HMPREF9571_RS03170, HMPREF9571_RS03185, WP_002515672.1, WP_002520584.1, HMPREF9571_RS07035, WP_002516473.1, HMPREF9571_RS08030, 765073.3.2449_13.peg